Path2Models BMID000000140705: Tetracycline biosynthesis
Organism: Meiothermus ruber (strain ATCC 35948 / DSM 1279 / VKM B-1258 / 21)
1 reaction and 4 genes.
The model assigns no subsystems; reactions are grouped by the KEGG pathway of their KEGG reaction, so a group may be only a fragment of its pathway. Arrows are two-way because the pipeline did not curate directions.

reaction | equation | compartment | EC | gene rule | PMID
MNXR358_i: Acetyl-CoA:carbon-dioxide ligase (ADP-forming) | H(+) + malonyl-CoA(5-) + ADP + phosphate <=> acetyl-CoA(4-) + ATP + bicarbonate | intracellular | 6.4.1.2 | Mrub_1543 or Mrub_1544 or Mrub_2200 or Mrub_2201 | -

Genes: Mrub_1543, Mrub_1544, Mrub_2200, Mrub_2201